One subsystem of 1574624.5 (emmamglass/ProbioticsAndWomensHealth), a genome-scale metabolic model of Cutibacterium namnetense: 11 reactions and 8 genes.
The model file names no subsystems; reactions are grouped by the subsystem or pathway that their identifiers have in BiGG, VMH, KEGG or MetaCyc, so a group may be only a fragment of its pathway.
Identifiers like prl:BCB70_05330 are KEGG genes, often of other species, which seem to stand in for this genome's matching genes.

reaction | equation | compartment | EC | gene rule | PMID
Adrenaline Oxidase | L-Adrenaline + H2O + O2 => H2O2 + Methanamine + 3,4-Dihydroxymandelaldehyde | cytosol | 1.4.3.4 | prl:BCB70_05330 | -
3,4-Dihydroxyphenylglycolaldehyde Reductase | 3,4-Dihydroxymandelaldehyde + NADH + H+ <=> 3,4-Dihydroxyphenylethyleneglycol + NAD | cytosol | 1.1.1.1 | wei:EQG49_11970 or lbj:LBJ_2359 or bul:BW21_1944 or reh:H16_B1699 or pac:PPA0539 | -
Normetanephrine Oxidase | L-Normetanephrine + H2O + O2 => 3-Methoxy-4-hydroxyphenylglycolaldehyde + NH3 + H2O2 | cytosol | 1.4.3.4 | prl:BCB70_05330 | -
4-(2-Aminoethyl)-1,2-benzenediol:oxygen | Dopamine + H2O + O2 => Protocatechuatealdehyde + NH3 + H2O2 | cytosol | 1.4.3.21, 1.4.3.4, 1.4.3.6 | prl:BCB70_05330 | -
Tyramine:oxygen oxidoreductase(deaminating)(flavin-containing) | Tyramine + H2O + O2 => 4-Hydroxyphenylacetaldehyde + NH3 + H2O2 | cytosol | 1.4.3.21, 1.4.3.4, 1.4.3.6 | prl:BCB70_05330 | -
Metanephrine Oxidase | L-Metanephrine + H2O + O2 => H2O2 + Methanamine + 3-Methoxy-4-hydroxyphenylglycolaldehyde | cytosol | 1.4.3.4 | prl:BCB70_05330 | -
3-Methoxytyramine:Oxygen Oxidoreductase (Deaminating) (Copper-Containing) | 3-Methoxytyramine + H2O + O2 => 3-Methoxy-4-hydroxyphenylacetaldehyde + NH3 + H2O2 | cytosol | 1.4.3.4 | prl:BCB70_05330 | -
Noradrenaline Oxidase | Arterenol + H2O + O2 => NH3 + H2O2 + 3,4-Dihydroxymandelaldehyde | cytosol | 1.4.3.4 | prl:BCB70_05330 | -
3-Maleylpyruvate cis-trans-isomerase | Maleylpyruvate <=> 3-Fumarylpyruvate | cytosol | 5.2.1.2, 5.2.1.4 | pac:PPA0806 | -
5-Oxopent-3-ene-1,2,5-tricarboxylate carboxy-lyase | 5-Carboxy-2-oxohept-3-enedioate + H+ => 2-Hydroxyhepta-2,4-dienedioate + CO2 | cytosol | 4.1.1.68 | say:TPY_2464 | -
rxn02885 | 2-Oxohept-3-enedioate <=> 2-Hydroxyhepta-2,4-dienedioate | cytosol | 5.3.2.M1, 5.3.3.- | say:TPY_2464 | -

Subsystem: Tyrosine metabolism